Lysine biosynthesis in Bacillus subtilis subsp. subtilis str. 168
Subsystem of Bacillus subtilis subsp. subtilis str. 168 SEED model (ModelSEED/ProjectNotebooks), a genome-scale metabolic model of Bacillus subtilis subsp. subtilis str. 168. It holds 4 reactions and 4 genes.
The model file names no subsystems; reactions are grouped by the subsystem or pathway that their identifiers have in BiGG, VMH, KEGG or MetaCyc, so a group may be only a fragment of its pathway.

1. 2,3,4,5-Tetrahydrodipicolinate:NADP+ oxidoreductase (rxn02929), EC 1.3.1.26
   NADPH + H+ + Dihydrodipicolinate -> NADP + tetrahydrodipicolinate  (cytosol)
   Genes: peg.2253

2. N6-Acetyl-LL-2,6-diaminoheptanedioate amidohydrolase (rxn01972), EC 3.5.1.47
   H2O + N-acetyl-LL-2,6-diaminopimelate -> Acetate + LL-2,6-Diaminopimelate  (cytosol)
   Genes: dapE

3. LL-2,6-Diaminoheptanedioate 2-epimerase (rxn01974), EC 5.1.1.7
   LL-2,6-Diaminopimelate <-> meso-2,6-Diaminopimelate  (cytosol)
   Genes: dapF

4. meso-2,6-Diaminoheptanedioate carboxy-lyase (rxn00313), EC 4.1.1.20
   H+ + meso-2,6-Diaminopimelate -> CO2 + L-Lysine  (cytosol)
   Genes: peg.2343

Genes: peg.2253, dapF, peg.2343, dapE